Ascorbate and aldarate metabolism in Burkholderia pseudomallei (strain 668)
Subsystem of Path2Models BMID000000141060, a genome-scale metabolic model of Burkholderia pseudomallei (strain 668). It holds 8 reactions and 16 genes.
The model assigns no subsystems; reactions are grouped by the KEGG pathway of their KEGG reaction, so a group may be only a fragment of its pathway. Arrows are two-way because the pipeline did not curate directions.

1. 2,5-dioxopentanoate:NADP+ 5-oxidoreductase (MNXR5727_i), EC 1.2.1.-, 1.2.1.26, 1.2.1.3
   H2O + NADP(+) + 2,5-dioxopentanoate <-> 2 H(+) + 2-oxoglutarate + NADPH  (intracellular)
   Genes: BURPS668_1077 or BURPS668_2129 or BURPS668_3936 or BURPS668_A0531 or BURPS668_A2080 or MetaCyc_GJ9C_4483_MONOMER

2. R07671 (MNXR60472_i), EC 2.7.1.69
   ascorbate + Protein N(pi)-phospho-L-histidine <-> Protein histidine + L-ascorbate-6-phosphate  (intracellular)
   Genes: BURPS668_0472

3. R03277 (MNXR6097_i), EC 4.1.2.20
   pyruvate + 2-hydroxy-3-oxopropanoate <-> 2-dehydro-3-deoxy-D-glucarate(2-)  (intracellular)
   Genes: BURPS668_0164

4. 5-Dehydro-4-deoxy-D-glucarate tartronate-semialdehyde-lyase (MNXR2674_i), EC 4.1.2.20
   pyruvate + 2-hydroxy-3-oxopropanoate <-> 5-dehydro-4-deoxy-D-glucarate(2-)  (intracellular)
   Genes: BURPS668_0164

5. L-Gulono-1,4-lactone lactonohydrolase (MNXR5652_i), EC 3.1.1.17, 3.1.1.25
   H2O + L-gulono-1,4-lactone <-> H(+) + L-gulonate  (intracellular)
   Genes: BURPS668_A0058 or MetaCyc_GJ9C_4060_MONOMER or MetaCyc_GJ9C_5111_MONOMER

6. L-Arabinono-1,4-lactone lactonohydrolase (MNXR6260_i), EC 3.1.1.15
   H(+) + L-arabinonate <-> L-arabinono-1,4-lactone + H2O  (intracellular)
   Genes: BURPS668_A1143

7. UDP-glucose:NAD+ 6-oxidoreductase (MNXR24865_i), EC 1.1.1.22
   H2O + UDP-D-glucose(2-) + 2 NAD(+) <-> 3 H(+) + 2 NADH(2-) + UDP-alpha-D-glucuronate(3-)  (intracellular)
   Genes: BURPS668_2878 or BURPS668_A2622 or MetaCyc_GJ9C_6541_MONOMER or MetaCyc_GJ9C_2872_MONOMER

8. D-Glucuronolactone:NAD+ oxidoreductase (MNXR31570_i), EC 1.2.1.3
   3 H(+) + NADH(2-) + D-glucarate <-> D-glucurono-6,3-lactone + 2 H2O + NAD(+)  (intracellular)
   Genes: BURPS668_1077 or BURPS668_2129 or BURPS668_3936 or BURPS668_A0531 or BURPS668_A2080